Folate Metabolism in an organism or community that the file does not name
Subsystem of ModelinRefCondition_dcamp (SystemsBioinformatics/cbmpy), a genome-scale metabolic model of an organism or community that the file does not name. It holds 12 reactions.
The model file names no subsystems; reactions are grouped by the subsystem or pathway that their identifiers have in BiGG, VMH, KEGG or MetaCyc, so a group may be only a fragment of its pathway.

- ATP + 2-Amino-4-hydroxy-6-hydroxymethyl-7,8-dihydropteridine => H+ + AMP + 2-Amino-4-hydroxy-6-hydroxymethyl-7,8-dihydropteridine diphosphate in the cytosol. 2-amino-4-hydroxy-6-hydroxymethyldihydropteridine diphosphokinase, no gene assigned.
- 2-Amino-4-hydroxy-6-hydroxymethyl-7,8-dihydropteridine diphosphate + 4-Aminobenzoate => Diphosphate + Dihydropteroate in the cytosol. dihydropteroate synthase (EC 2.5.1.15), no gene assigned.
- H+ + 5-Formyltetrahydrofolate <=> H2O + 5,10-Methenyltetrahydrofolate in the cytosol. aminomethyltransferase, no gene assigned.
- H2O + 5,10-Methenyltetrahydrofolate <=> H+ + 10-Formyltetrahydrofolate in the cytosol. methenyltetrahydrofolate cyclohydrolase (EC 1.5.1.15, 3.5.4.9), no gene assigned.
- H2O + 10-Formyltetrahydrofolate => H+ + 5,6,7,8-Tetrahydrofolate + Formate in the cytosol. formyltetrahydrofolate deformylase (EC 3.5.1.10), no gene assigned.
- ATP + 5,6,7,8-Tetrahydrofolate + Formate => ADP + Phosphate + 10-Formyltetrahydrofolate in the cytosol. formate-tetrahydrofolate ligase (EC 6.3.4.3), no gene assigned.
- NAD+ + 5,6,7,8-Tetrahydrofolate + Glycine => NADH + CO2 + Ammonium + 5,10-Methylenetetrahydrofolate in the cytosol. Glycine Cleavage System (EC 1.4.4.2, 1.8.1.4, 2.1.2.10), no gene assigned.
- 2 H+ + NADH + 5,10-Methylenetetrahydrofolate => NAD+ + 5-Methyltetrahydrofolate in the cytosol. 5,10-methylenetetrahydrofolate reductase (NADH) (EC 1.5.1.20), no gene assigned.
- NADP+ + 5,10-Methylenetetrahydrofolate => NADPH + 5,10-Methenyltetrahydrofolate in the cytosol. methylenetetrahydrofolate dehydrogenase (NADP) (EC 1.5.1.5), no gene assigned.
- NAD+ + 5,10-Methylenetetrahydrofolate => NADH + 5,10-Methenyltetrahydrofolate in the cytosol. methylenetetrahydrofolate dehydrogenase (NAD) (EC 1.5.1.15), no gene assigned.
- ATP + L-Glutamate + 5,6,7,8-Tetrahydrofolate <=> ADP + H+ + Phosphate + Tetrahydrofolyl-[Glu](2) in the cytosol. Tetrahydrofolate_L-glutamate gamma-ligase (ADP-forming) (EC 6.3.2.17), no gene assigned.
- NAD+ + H2O + Glycolaldehyde => 2 H+ + NADH + Glycolate in the cytosol. Glycolaldehyde dehydrogenase (EC 1.2.1.21), no gene assigned.